Pseudomonas_citronellolis_P3B5_SEED_model (roschlec/phdproject): Lysine degradation
Organism: Pseudomonas citronellolis
10 reactions and 29 genes.
The model file names no subsystems; reactions are grouped by the subsystem or pathway that their identifiers have in BiGG, VMH, KEGG or MetaCyc, so a group may be only a fragment of its pathway.

1. glutarate-semialdehyde:NAD+ oxidoreductase, EC 1.2.1.20
   H2O + NAD + 5-Oxopentanoate => NADH + 2 H+ + Glutarate  (cytosol_0)
   Genes: fig|53408.12.peg.2675 or fig|53408.12.peg.2651 or fig|53408.12.peg.418 or fig|53408.12.peg.4437

2. L-Pipecolate:(acceptor) 1,6-oxidoreductase, EC 1.5.99.3
   FAD + L-Pipecolate <=> delta1-Piperideine-6-L-carboxylate + FADH2  (cytosol_0)
   Genes: fig|53408.12.peg.5637 or fig|53408.12.peg.5637

3. 6-Amino-2-oxohexanoate cyclation
   2-Oxo-6-aminocaproate => H2O + H+ + delta1-Piperideine-2-carboxylate  (cytosol_0)
   Genes: unknown gene

4. L-Pipecolate:oxygen 1,6-oxidoreductase, EC 1.5.3.7
   O2 + L-Pipecolate => H2O2 + H+ + delta1-Piperideine-6-L-carboxylate  (cytosol_0)
   Genes: fig|53408.12.peg.5636

5. Butanoyl-CoA:(acceptor) 2,3-oxidoreductase, EC 1.3.1.44, 1.3.8.1
   NADH + H+ + Crotonyl-CoA => NAD + Butyryl-CoA  (cytosol_0)
   Genes: (fig|53408.12.peg.4223 or fig|53408.12.peg.1527 or fig|53408.12.peg.4221) or (fig|53408.12.peg.1202 or fig|53408.12.peg.5504 or fig|53408.12.peg.2440 or fig|53408.12.peg.226 or fig|53408.12.peg.2251 or fig|53408.12.peg.65 or fig|53408.12.peg.2101 or fig|53408.12.peg.3029 or fig|53408.12.peg.3068 or fig|53408.12.peg.2249)

6. N2 D 1 carboxylethyl L lysine NADP plus oxidoreductase L lysine forming, EC 1.5.1.16
   H2O + NADP + Lysopine <=> NADPH + Pyruvate + L-Lysine + H+  (cytosol_0)
   Genes: fig|53408.12.peg.542 or fig|53408.12.peg.2677

7. L lysine carboxy lyase cadaverine forming, EC 4.1.1.18
   L-Lysine + H+ => CO2 + Cadaverine  (cytosol_0)
   Genes: fig|53408.12.peg.1109 or fig|53408.12.peg.2287

8. L-Lysine:oxygen 2-oxidoreductase (decarboxylating), EC 1.13.12.2
   O2 + L-Lysine => H2O + CO2 + 5-Aminopentanamide  (cytosol_0)
   Genes: fig|53408.12.peg.3270

9. 5-Aminopentanamide amidohydrolase, EC 3.5.1.30
   H2O + 5-Aminopentanamide => NH3 + 5-Aminopentanoate  (cytosol_0)
   Genes: fig|53408.12.peg.3271 or fig|53408.12.peg.3271

10. lysine racemase, EC 5.1.1.5, 5.1.1.9
   L-Lysine <=> D-Lysine  (cytosol_0)
   Genes: fig|53408.12.peg.67 or fig|53408.12.peg.3866 or fig|53408.12.peg.1923 or fig|53408.12.peg.357